One subsystem of Zea_mays_SEED_model (dengxiao01/model_contorl), a genome-scale metabolic model of Zea mays: 10 reactions.
The model file names no subsystems; reactions are grouped by the subsystem or pathway that their identifiers have in BiGG, VMH, KEGG or MetaCyc, so a group may be only a fragment of its pathway.

1. UDP D glucuronate carboxy lyase UDP D xylose forming, EC 4.1.1.35
   H+ + UDPglucuronate => CO2 + UDP-xylose  (cytosol_0)
   Genes: unknown gene

2. sucrose alpha glucohydrolase d0, EC 3.2.1.20, 3.2.1.26, 3.2.1.48
   H2O + Sucrose => ALPHA-D-GLUCOSE + FRUCTOSE  (stroma_0)
   Genes: unknown gene

3. ATP:D-fructose 6-phosphotransferase, EC 2.7.1.1, 2.7.1.4
   ATP + FRUCTOSE => ADP + H+ + 6-O-phosphonato-beta-D-fructofuranose  (stroma_0)
   Genes: unknown gene

4. sucrose alpha glucohydrolase m0, EC 3.2.1.20, 3.2.1.26, 3.2.1.48
   H2O + Sucrose => ALPHA-D-GLUCOSE + FRUCTOSE  (mitochondria_0)
   Genes: unknown gene

5. ATP:D-fructose 6-phosphotransferase, EC 2.7.1.1, 2.7.1.4
   ATP + FRUCTOSE => ADP + H+ + 6-O-phosphonato-beta-D-fructofuranose  (mitochondria_0)
   Genes: unknown gene

6. sucrose alpha glucohydrolase n0, EC 3.2.1.20, 3.2.1.26, 3.2.1.48
   H2O + Sucrose => ALPHA-D-GLUCOSE + FRUCTOSE  (nucleus_0)
   Genes: unknown gene

7. sucrose 6F phosphate phosphohydrolase, EC 3.1.3.24
   H2O + 6-Phosphosucrose <=> Phosphate + Sucrose  (cytosol_0)
   Genes: unknown gene

8. sucrose alpha glucohydrolase, EC 3.2.1.20, 3.2.1.26, 3.2.1.48
   H2O + Sucrose => ALPHA-D-GLUCOSE + FRUCTOSE  (cytosol_0)
   Genes: unknown gene

9. ATP:D-fructose 6-phosphotransferase, EC 2.7.1.1, 2.7.1.4
   ATP + FRUCTOSE => ADP + H+ + 6-O-phosphonato-beta-D-fructofuranose  (cytosol_0)
   Genes: unknown gene

10. UDP glucose D fructose 6 phosphate 2 alpha D glucosyltransferase, EC 2.4.1.14
   UDP-glucose + 6-O-phosphonato-beta-D-fructofuranose <=> UDP + 6-Phosphosucrose  (cytosol_0)
   Genes: unknown gene

Subsystem: Starch and sucrose metabolism